One subsystem of Escherichia coli K12 SEED model (ModelSEED/ProjectNotebooks), a genome-scale metabolic model of Escherichia coli K-12: 3 reactions and 3 genes.

1. D-Mannose-6-phosphate ketol-isomerase, EC 5.3.1.8
   D-mannose-6-phosphate <-> D-fructose-6-phosphate  (cytosol)
   Genes: peg.1599

2. D-Mannose 6-phosphate 1,6-phosphomutase, EC 5.4.2.8
   D-mannose-6-phosphate <-> D-Mannose1-phosphate  (cytosol)
   Genes: peg.2024

3. GDP:D-mannose-1-phosphate guanylyltransferase, EC 2.7.7.22
   GDP + D-Mannose1-phosphate <-> Phosphate + H+ + GDP-mannose  (cytosol)
   Genes: peg.2025

Subsystem: Mannose Metabolism